One subsystem of AGORA2 Escherichia coli HM46, a genome-scale metabolic model of Escherichia coli HM46, version 2.01: 5 reactions and 5 genes.

- D-arabino-6-Phospho-hex-3-ulose ⇌ D-Fructose 6-phosphate in the cytosol. 6-phospho-3-hexuloisomerase (EC 5.3.1.27), encoded by HM46_RS22380 or WP_001149573.1. MetaNetX MNXR85335.
- alpha,beta-Dihydroxyethyl-ThDP + formaldehyde ⇌ glycerone + proton + Thiamine diphosphate in the cytosol. alpha,beta-Dihydroxyethyl-TPP:formaldehyde glycolaldehydetransferase, encoded by WP_000006831.1.
- formaldehyde + D-xylulose 5-phosphate(2-) ⇌ glycerone + Glyceraldehyde 3-phosphate in the cytosol. D-Xylulose-5-phosphate:formaldehyde glycolaldehydetransferase, encoded by WP_000006831.1.
- hydroxymethylglutathione + Nicotinamide adenine dinucleotide ⇌ S-formylglutathionate(1-) + proton + Nicotinamide adenine dinucleotide - reduced in the cytosol. formaldehyde dehydrogenase (EC 1.1.1, 1.1.1.284), encoded by WP_000842102.1 or HM46_RS06620. MetaNetX MNXR2062.
- S-(hydroxymethyl)glutathione(1-) + Nicotinamide adenine dinucleotide phosphate ⇌ S-formylglutathionate(1-) + proton + Nicotinamide adenine dinucleotide phosphate - reduced in the cytosol. S-(hydroxymethyl)glutathione:NADP+ oxidoreductase (EC 1.1.1.284), encoded by WP_000842102.1 or HM46_RS06620. MetaNetX MNXR8605.

Genes: HM46_RS22380, WP_001149573.1, WP_000006831.1, WP_000842102.1, HM46_RS06620

Subsystem: Methane metabolism